bigg_universe (cdanielmachado/carveme): Fatty acid biosynthesis (part 2 of 4)
Organism: an organism or community that the file does not name
580 reactions.
The model file names no subsystems; reactions are grouped by the subsystem or pathway that their identifiers have in BiGG, VMH, KEGG or MetaCyc, so a group may be only a fragment of its pathway.

143. Phospholipase D (16:1(9Z)/20:5(5Z,8Z,11Z,14Z,17Z)) (phosphatidylcholine)
   H2O + Phosphatidylcholine(16:1(9Z)/20:5(5Z,8Z,11Z,14Z,17Z)) <-> Choline + H+ + 1-9-hexadecenoyl-2-5,8,11,14,17-eicosapentaenoyl-sn-glycerol-3-phosphate  (cytosol)

144. Phospholipase D (16:1(9Z)/18:3(6Z,9Z,12Z)) (phosphatidylcholine)
   H2O + Phosphatidylcholine(16:1(9Z)/18:3(6Z,9Z,12Z)) <-> Choline + H+ + 1-9-hexadecenoyl-2-6,9,12-octadecatrienoyl-sn-glycerol-3-phosphate  (cytosol)

145. Phospholipase D (16:1(9Z)/16:1(9Z)) (phosphatidylcholine)
   H2O + Phosphatidylcholine(16:1(9Z)/16:1(9Z)) <-> Choline + H+ + 1,2-dihexadec-9-enoyl-sn-glycerol 3-phosphate  (cytosol)

146. Phospholipase D (16:1(9Z)/18:2(9Z,12Z)) (phosphatidylcholine)
   H2O + Phosphatidylcholine(16:1(9Z)/18:2(9Z,12Z)) <-> Choline + H+ + 1-9-hexadecenoyl-2-9,12-octadecadienoyl-sn-glycerol-3-phosphate  (cytosol)

147. Phospholipase D (16:1(9Z)/14:0) (phosphatidylcholine)
   H2O + Phosphatidylcholine(16:1(9Z)/14:0) <-> Choline + H+ + 1-9-hexadecenoyl-2-tetradecanoyl-sn-glycerol-3-phosphate  (cytosol)

148. Phospholipase D (16:1(9Z)/18:1(9Z)) (phosphatidylcholine)
   H2O + Phosphatidylcholine(16:1(9Z)/18:1(9Z)) <-> Choline + H+ + 1-9-hexadecenoyl-2-9-octadecenoyl-sn-glycerol-3-phosphate  (cytosol)

149. Phospholipase D (16:1(9Z)/16:0) (phosphatidylcholine)
   H2O + Phosphatidylcholine(16:1(9Z)/16:0) <-> Choline + H+ + 1-9-Hexadecenoyl-2-Hexadecanoyl-sn-glycerol-3-phosphate  (cytosol)

150. Phospholipase D (16:1(9Z)/18:0) (phosphatidylcholine)
   H2O + Phosphatidylcholine(16:1(9Z)/18:0) <-> Choline + H+ + 1-9-hexadecenoyl-2-octadecanoyl-sn-glycerol-3-phosphate  (cytosol)

151. Phospholipase D (18:2(9Z,12Z)/18:3(9Z,12Z,15Z)) (phosphatidylcholine)
   H2O + Phosphatidylcholine(18:2(9Z,12Z)/18:3(9Z,12Z,15Z)) <-> Choline + H+ + 1-9,12-octadecadienoyl-2-9,12,15-octadecatrienoyl-sn-glycerol-3-phosphate  (cytosol)

152. Phospholipase D (18:2(9Z,12Z)/20:4(5Z,8Z,11Z,14Z)) (phosphatidylcholine)
   H2O + Phosphatidylcholine(18:2(9Z,12Z)/20:4(5Z,8Z,11Z,14Z)) <-> Choline + H+ + 1-9,12-octadecadienoyl-2-5,8,11,14-eicosatetraenoyl-sn-glycerol-3-phosphate  (cytosol)

153. Phospholipase D (18:2(9Z,12Z)/22:6(4Z,7Z,10Z,13Z,16Z,19Z)) (phosphatidylcholine)
   H2O + Phosphatidylcholine(18:2(9Z,12Z)/22:6(4Z,7Z,10Z,13Z,16Z,19Z)) <-> Choline + H+ + 1-9,12-octadecadienoyl-2-4,7,10,13,16,19-docosahexaenoyl-sn-glycerol-3-phosphate  (cytosol)

154. Phospholipase D (18:2(9Z,12Z)/20:5(5Z,8Z,11Z,14Z,17Z)) (phosphatidylcholine)
   H2O + Phosphatidylcholine(18:2(9Z,12Z)/20:5(5Z,8Z,11Z,14Z,17Z)) <-> Choline + H+ + 1-9,12-octadecadienoyl-2-5,8,11,14,17-eicosapentaenoyl-sn-glycerol-3-phosphate  (cytosol)

155. Phospholipase D (18:2(9Z,12Z)/18:3(6Z,9Z,12Z)) (phosphatidylcholine)
   H2O + Phosphatidylcholine(18:2(9Z,12Z)/18:3(6Z,9Z,12Z)) <-> Choline + H+ + 1-9,12-octadecadienoyl-2-6,9,12-octadecatrienoyl-sn-glycerol-3-phosphate  (cytosol)

156. Phospholipase D (18:2(9Z,12Z)/16:1(9Z)) (phosphatidylcholine)
   H2O + Phosphatidylcholine(18:2(9Z,12Z)/16:1(9Z)) <-> Choline + H+ + 1-9,12-octadecadienoyl-2-9-hexadecenoyl-sn-glycerol-3-phosphate  (cytosol)

157. Phospholipase D (18:2(9Z,12Z)/14:0) (phosphatidylcholine)
   H2O + Phosphatidylcholine(18:2(9Z,12Z)/14:0) <-> Choline + H+ + 1-9,12-octadecadienoyl-2-tetradecanoyl-sn-glycerol-3-phosphate  (cytosol)

158. Phospholipase D (18:2(9Z,12Z)/18:1(9Z)) (phosphatidylcholine)
   H2O + Phosphatidylcholine(18:2(9Z,12Z)/18:1(9Z)) <-> Choline + H+ + 1-9,12-octadecadienoyl-2-9-octadecenoyl-sn-glycerol-3-phosphate  (cytosol)

159. Phospholipase D (18:2(9Z,12Z)/16:0) (phosphatidylcholine)
   H2O + Phosphatidylcholine(18:2(9Z,12Z)/16:0) <-> Choline + H+ + 1-9,12-octadecadienoyl-2-hexadecanoyl-sn-glycerol-3-phosphate  (cytosol)

160. Phospholipase D (18:2(9Z,12Z)/18:0) (phosphatidylcholine)
   H2O + Phosphatidylcholine(18:2(9Z,12Z)/18:0) <-> Choline + H+ + 1-9,12-octadecadienoyl-2-octadecanoyl-sn-glycerol-3-phosphate  (cytosol)

161. Phospholipase D (14:0/18:3(9Z,12Z,15Z)) (phosphatidylcholine)
   H2O + Phosphatidylcholine(14:0/18:3(9Z,12Z,15Z)) <-> Choline + H+ + 1-tetradecanoyl-2-9,12,15-octadecatrienoyl-sn-glycerol-3-phosphate  (cytosol)

162. Phospholipase D (14:0/20:4(5Z,8Z,11Z,14Z)) (phosphatidylcholine)
   H2O + Phosphatidylcholine(14:0/20:4(5Z,8Z,11Z,14Z)) <-> Choline + H+ + 1-tetradecanoyl-2-5,8,11,14-eicosatetraenoyl-sn-glycerol-3-phosphate  (cytosol)

163. Phospholipase D (14:0/22:6(4Z,7Z,10Z,13Z,16Z,19Z)) (phosphatidylcholine)
   H2O + Phosphatidylcholine(14:0/22:6(4Z,7Z,10Z,13Z,16Z,19Z)) <-> Choline + H+ + 1-tetradecanoyl-2-4,7,10,13,16,19-docosahexaenoyl-sn-glycerol-3-phosphate  (cytosol)

164. Phospholipase D (14:0/20:5(5Z,8Z,11Z,14Z,17Z)) (phosphatidylcholine)
   H2O + Phosphatidylcholine(14:0/20:5(5Z,8Z,11Z,14Z,17Z)) <-> Choline + H+ + 1-tetradecanoyl-2-5,8,11,14,17-eicosapentaenoyl-sn-glycerol-3-phosphate  (cytosol)

165. Phospholipase D (14:0/18:3(6Z,9Z,12Z)) (phosphatidylcholine)
   H2O + Phosphatidylcholine(14:0/18:3(6Z,9Z,12Z)) <-> Choline + H+ + 1-tetradecanoyl-2-6,9,12-octadecatrienoyl-sn-glycerol-3-phosphate  (cytosol)

166. Phospholipase D (14:0/16:1(9Z)) (phosphatidylcholine)
   H2O + Phosphatidylcholine(14:0/16:1(9Z)) <-> Choline + H+ + 1-tetradecanoyl-2-9-hexadecenoyl-sn-glycerol-3-phosphate  (cytosol)

167. Phospholipase D (14:0/18:2(9Z,12Z)) (phosphatidylcholine)
   H2O + Phosphatidylcholine(14:0/18:2(9Z,12Z)) <-> Choline + H+ + 1-tetradecanoyl-2-9,12-octadecadienoyl-sn-glycerol-3-phosphate  (cytosol)

168. Phospholipase D (14:0/14:0) (phosphatidylcholine)
   H2O + Phosphatidylcholine(14:0/14:0) <-> Choline + H+ + 1,2-ditetradecanoyl-sn-glycerol 3-phosphate  (cytosol)

169. Phospholipase D (14:0/18:1(9Z)) (phosphatidylcholine)
   H2O + Phosphatidylcholine(14:0/18:1(9Z)) <-> Choline + H+ + 1-tetradecanoyl-2-9-octadecenoyl-sn-glycerol-3-phosphate  (cytosol)

170. Phospholipase D (14:0/16:0) (phosphatidylcholine)
   H2O + Phosphatidylcholine(14:0/16:0) <-> Choline + H+ + 1-tetradecanoyl-2-hexadecanoyl-sn-glycerol-3-phosphate  (cytosol)

171. Phospholipase D (14:0/18:0) (phosphatidylcholine)
   H2O + Phosphatidylcholine(14:0/18:0) <-> Choline + H+ + 1-tetradecanoyl-2-octadecanoyl-sn-glycerol-3-phosphate  (cytosol)

172. Phospholipase D (18:1(9Z)/18:3(9Z,12Z,15Z)) (phosphatidylcholine)
   H2O + Phosphatidylcholine(18:1(9Z)/18:3(9Z,12Z,15Z)) <-> Choline + H+ + 1-9-octadecenoyl-2-9,12,15-octadecatrienoyl-sn-glycerol-3-phosphate  (cytosol)

173. Phospholipase D (18:1(9Z)/20:4(5Z,8Z,11Z,14Z)) (phosphatidylcholine)
   H2O + Phosphatidylcholine(18:1(9Z)/20:4(5Z,8Z,11Z,14Z)) <-> Choline + H+ + 1-9-octadecenoyl-2-5,8,11,14-eicosatetraenoyl-sn-glycerol-3-phosphate  (cytosol)

174. Phospholipase D (18:1(9Z)/22:6(4Z,7Z,10Z,13Z,16Z,19Z)) (phosphatidylcholine)
   H2O + Phosphatidylcholine(18:1(9Z)/22:6(4Z,7Z,10Z,13Z,16Z,19Z)) <-> Choline + H+ + 1-9-octadecenoyl-2-4,7,10,13,16,19-docosahexaenoyl-sn-glycerol-3-phosphate  (cytosol)

175. Phospholipase D (18:1(9Z)/20:5(5Z,8Z,11Z,14Z,17Z)) (phosphatidylcholine)
   H2O + Phosphatidylcholine(18:1(9Z)/20:5(5Z,8Z,11Z,14Z,17Z)) <-> Choline + H+ + 1-9-octadecenoyl-2-5,8,11,14,17-eicosapentaenoyl-sn-glycerol-3-phosphate  (cytosol)

176. Phospholipase D (18:1(9Z)/18:3(6Z,9Z,12Z)) (phosphatidylcholine)
   H2O + Phosphatidylcholine(18:1(9Z)/18:3(6Z,9Z,12Z)) <-> Choline + H+ + 1-9-octadecenoyl-2-6,9,12-octadecatrienoyl-sn-glycerol-3-phosphate  (cytosol)

177. Phospholipase D (18:1(9Z)/16:1(9Z)) (phosphatidylcholine)
   H2O + Phosphatidylcholine(18:1(9Z)/16:1(9Z)) <-> Choline + H+ + 1-(9Z)-octadecenoyl,2-(9Z)-hexadecenoyl-sn-glycerol 3-phosphate  (cytosol)

178. Phospholipase D (18:1(9Z)/18:2(9Z,12Z)) (phosphatidylcholine)
   H2O + Phosphatidylcholine(18:1(9Z)/18:2(9Z,12Z)) <-> Choline + H+ + 1-9-octadecenoyl-2-9,12-octadecadienoyl-sn-glycerol-3-phosphate  (cytosol)

179. Phospholipase D (18:1(9Z)/14:0) (phosphatidylcholine)
   H2O + Phosphatidylcholine(18:1(9Z)/14:0) <-> Choline + H+ + 1-9-octadecenoyl-2-tetradecanoyl-sn-glycerol-3-phosphate  (cytosol)

180. Phospholipase D (18:1(9Z)/18:1(9Z)) (phosphatidylcholine)
   H2O + Phosphatidylcholine(18:1(9Z)/18:1(9Z)) <-> Choline + H+ + 1,2-dioctadec-9-enoyl-sn-glycerol 3-phosphate  (cytosol)

181. Phospholipase D (18:1(9Z)/16:0) (phosphatidylcholine)
   H2O + Phosphatidylcholine(18:1(9Z)/16:0) <-> Choline + H+ + 1-(9Z)-octadecenoyl,2-hexadecanoyl-sn-glycerol 3-phosphate  (cytosol)

182. Phospholipase D (18:1(9Z)/18:0) (phosphatidylcholine)
   H2O + Phosphatidylcholine(18:1(9Z)/18:0) <-> Choline + H+ + 1-9-octadecenoyl-2-octadecanoyl-sn-glycerol-3-phosphate  (cytosol)

183. Phospholipase D (16:0/18:3(9Z,12Z,15Z)) (phosphatidylcholine)
   H2O + Phosphatidylcholine(16:0/18:3(9Z,12Z,15Z)) <-> Choline + H+ + 1-hexadecanoyl-2-9,12,15-octadecatrienoyl-sn-glycerol-3-phosphate  (cytosol)

184. Phospholipase D (16:0/20:4(5Z,8Z,11Z,14Z)) (phosphatidylcholine)
   H2O + Phosphatidylcholine(16:0/20:4(5Z,8Z,11Z,14Z)) <-> Choline + H+ + 1-hexadecanoyl-2-5,8,11,14-eicosatetraenoyl-sn-glycerol-3-phosphate  (cytosol)

185. Phospholipase D (16:0/22:6(4Z,7Z,10Z,13Z,16Z,19Z)) (phosphatidylcholine)
   H2O + Phosphatidylcholine(16:0/22:6(4Z,7Z,10Z,13Z,16Z,19Z)) <-> Choline + H+ + 1-hexadecanoyl-2-4,7,10,13,16,19-docosahexaenoyl-sn-glycerol-3-phosphate  (cytosol)

186. Phospholipase D (16:0/20:5(5Z,8Z,11Z,14Z,17Z)) (phosphatidylcholine)
   H2O + Phosphatidylcholine(16:0/20:5(5Z,8Z,11Z,14Z,17Z)) <-> Choline + H+ + 1-hexadecanoyl-2-5,8,11,14,17-eicosapentaenoyl-sn-glycerol-3-phosphate  (cytosol)

187. Phospholipase D (16:0/18:3(6Z,9Z,12Z)) (phosphatidylcholine)
   H2O + Phosphatidylcholine(16:0/18:3(6Z,9Z,12Z)) <-> Choline + H+ + 1-hexadecanoyl-2-6,9,12-octadecatrienoyl-sn-glycerol-3-phosphate  (cytosol)

188. Phospholipase D (16:0/16:1(9Z)) (phosphatidylcholine)
   H2O + Phosphatidylcholine(16:0/16:1(9Z)) <-> Choline + H+ + 1-hexadecanoyl-2-9-hexadecenoyl-sn-glycerol-3-phosphate  (cytosol)

189. Phospholipase D (16:0/18:2(9Z,12Z)) (phosphatidylcholine)
   H2O + Phosphatidylcholine(16:0/18:2(9Z,12Z)) <-> Choline + H+ + 1-hexadecanoyl-2-9,12-octadecadienoyl-sn-glycerol-3-phosphate  (cytosol)

190. Phospholipase D (16:0/14:0) (phosphatidylcholine)
   H2O + Phosphatidylcholine(16:0/14:0) <-> Choline + H+ + 1-hexadecanoyl-2-tetradecanoyl-sn-glycerol-3-phosphate  (cytosol)

191. Phospholipase D (16:0/18:1(9Z)) (phosphatidylcholine)
   H2O + Phosphatidylcholine(16:0/18:1(9Z)) <-> Choline + H+ + 1-hexadecanoyl,2-(9Z)-octadecenoyl-sn-glycerol 3-phosphate  (cytosol)

192. Phospholipase D (16:0/16:0) (phosphatidylcholine)
   H2O + Phosphatidylcholine(16:0/16:0) <-> Choline + H+ + 1,2-dihexadecanoyl-sn-glycerol 3-phosphate  (cytosol)

193. Phospholipase D (16:0/18:0) (phosphatidylcholine)
   H2O + Phosphatidylcholine(16:0/18:0) <-> Choline + H+ + 1-hexadecanoyl-2-octadecanoyl-sn-glycerol-3-phosphate  (cytosol)

194. Phospholipase D (18:0/18:3(9Z,12Z,15Z)) (phosphatidylcholine)
   H2O + Phosphatidylcholine(18:0/18:3(9Z,12Z,15Z)) <-> Choline + H+ + 1-octadecanoyl-2-9,12,15-octadecatrienoyl-sn-glycerol-3-phosphate  (cytosol)

195. Phospholipase D (18:0/20:4(5Z,8Z,11Z,14Z)) (phosphatidylcholine)
   H2O + Phosphatidylcholine(18:0/20:4(5Z,8Z,11Z,14Z)) <-> Choline + H+ + 1-octadecanoyl-2-5,8,11,14-eicosatetraenoyl-sn-glycerol-3-phosphate  (cytosol)

196. Phospholipase D (18:0/22:6(4Z,7Z,10Z,13Z,16Z,19Z)) (phosphatidylcholine)
   H2O + Phosphatidylcholine(18:0/22:6(4Z,7Z,10Z,13Z,16Z,19Z)) <-> Choline + H+ + 1-octadecanoyl-2-4,7,10,13,16,19-docosahexaenoyl-sn-glycerol-3-phosphate  (cytosol)

197. Phospholipase D (18:0/20:5(5Z,8Z,11Z,14Z,17Z)) (phosphatidylcholine)
   H2O + Phosphatidylcholine(18:0/20:5(5Z,8Z,11Z,14Z,17Z)) <-> Choline + H+ + 1-octadecanoyl-2-5,8,11,14,17-eicosapentaenoyl-sn-glycerol-3-phosphate  (cytosol)

198. Phospholipase D (18:0/18:3(6Z,9Z,12Z)) (phosphatidylcholine)
   H2O + Phosphatidylcholine(18:0/18:3(6Z,9Z,12Z)) <-> Choline + H+ + 1-octadecanoyl-2-6,9,12-octadecatrienoyl-sn-glycerol-3-phosphate  (cytosol)

199. Phospholipase D (18:0/16:1(9Z)) (phosphatidylcholine)
   H2O + Phosphatidylcholine(18:0/16:1(9Z)) <-> Choline + H+ + 1-octadecanoyl-2-9-hexadecenoyl-sn-glycerol-3-phosphate  (cytosol)

200. Phospholipase D (18:0/18:2(9Z,12Z)) (phosphatidylcholine)
   H2O + Phosphatidylcholine(18:0/18:2(9Z,12Z)) <-> Choline + H+ + 1-octadecanoyl-2-9,12-octadecadienoyl-sn-glycerol-3-phosphate  (cytosol)

201. Phospholipase D (18:0/14:0) (phosphatidylcholine)
   H2O + Phosphatidylcholine(18:0/14:0) <-> Choline + H+ + 1-octadecanoyl-2-tetradecanoyl-sn-glycerol-3-phosphate  (cytosol)

202. Phospholipase D (18:0/18:1(9Z)) (phosphatidylcholine)
   H2O + Phosphatidylcholine(18:0/18:1(9Z)) <-> Choline + H+ + 1-octadecanoyl,2-(9Z)-octadecenoyl-sn-glycerol 3-phosphate  (cytosol)

203. Phospholipase D (18:0/16:0) (phosphatidylcholine)
   H2O + Phosphatidylcholine(18:0/16:0) <-> Choline + H+ + 1-octadecanoyl-2-hexadecanoyl-sn-glycerol-3-phosphate  (cytosol)

204. Phospholipase D (18:0/18:0) (phosphatidylcholine)
   H2O + Phosphatidylcholine(18:0/18:0) <-> Choline + H+ + 1,2-dioctadecanoyl-sn-glycerol 3-phosphate  (cytosol)

205. Phospholipase D (18:0/18:0) (phosphatidylethanolamine)
   H2O + Phosphatidylethanolamine (dioctadecanoyl, n-C18:0) <-> Ethanolamine + H+ + 1,2-dioctadecanoyl-sn-glycerol 3-phosphate  (cytosol)

206. Phospholipase D (22:6(4Z,7Z,10Z,13Z,16Z,19Z)/18:3(9Z,12Z,15Z)) (phosphatidylethanolamine)
   H2O + Phosphatidylethanolamine(22:6(4Z,7Z,10Z,13Z,16Z,19Z)/18:3(9Z,12Z,15Z)) <-> Ethanolamine + H+ + 1-4,7,10,13,16,19-docosahexaenoyl-2-9,12,15-octadecatrienoyl-sn-glycerol-3-phosphate  (cytosol)

207. Phospholipase D (22:6(4Z,7Z,10Z,13Z,16Z,19Z)/20:4(5Z,8Z,11Z,14Z)) (phosphatidylethanolamine)
   H2O + Phosphatidylethanolamine(22:6(4Z,7Z,10Z,13Z,16Z,19Z)/20:4(5Z,8Z,11Z,14Z)) <-> Ethanolamine + H+ + 1-4,7,10,13,16,19-docosahexaenoyl-2-5,8,11,14-eicosatetraenoyl-sn-glycerol-3-phosphate  (cytosol)

208. Phospholipase D (22:6(4Z,7Z,10Z,13Z,16Z,19Z)/22:6(4Z,7Z,10Z,13Z,16Z,19Z)) (phosphatidylethanolamine)
   H2O + Phosphatidylethanolamine(22:6(4Z,7Z,10Z,13Z,16Z,19Z)/22:6(4Z,7Z,10Z,13Z,16Z,19Z)) <-> Ethanolamine + H+ + 1-4,7,10,13,16,19-docosahexaenoyl-2-4,7,10,13,16,19-docosahexaenoyl-sn-glycerol-3-phosphate  (cytosol)

209. Phospholipase D (22:6(4Z,7Z,10Z,13Z,16Z,19Z)/20:5(5Z,8Z,11Z,14Z,17Z)) (phosphatidylethanolamine)
   H2O + Phosphatidylethanolamine(22:6(4Z,7Z,10Z,13Z,16Z,19Z)/20:5(5Z,8Z,11Z,14Z,17Z)) <-> Ethanolamine + H+ + 1-4,7,10,13,16,19-docosahexaenoyl-2-5,8,11,14,17-eicosapentaenoyl-sn-glycerol-3-phosphate  (cytosol)

210. Phospholipase D (22:6(4Z,7Z,10Z,13Z,16Z,19Z)/18:3(6Z,9Z,12Z)) (phosphatidylethanolamine)
   H2O + Phosphatidylethanolamine(22:6(4Z,7Z,10Z,13Z,16Z,19Z)/18:3(6Z,9Z,12Z)) <-> Ethanolamine + H+ + 1-4,7,10,13,16,19-docosahexaenoyl-2-6,9,12-octadecatrienoyl-sn-glycerol-3-phosphate  (cytosol)

211. Phospholipase D (22:6(4Z,7Z,10Z,13Z,16Z,19Z)/16:1(9Z)) (phosphatidylethanolamine)
   H2O + Phosphatidylethanolamine(22:6(4Z,7Z,10Z,13Z,16Z,19Z)/16:1(9Z)) <-> Ethanolamine + H+ + 1-4,7,10,13,16,19-docosahexaenoyl-2-9-hexadecenoyl-sn-glycerol-3-phosphate  (cytosol)

212. Phospholipase D (22:6(4Z,7Z,10Z,13Z,16Z,19Z)/18:2(9Z,12Z)) (phosphatidylethanolamine)
   H2O + Phosphatidylethanolamine(22:6(4Z,7Z,10Z,13Z,16Z,19Z)/18:2(9Z,12Z)) <-> Ethanolamine + H+ + 1-4,7,10,13,16,19-docosahexaenoyl-2-9,12-octadecadienoyl-sn-glycerol-3-phosphate  (cytosol)

213. Phospholipase D (22:6(4Z,7Z,10Z,13Z,16Z,19Z)/14:0) (phosphatidylethanolamine)
   H2O + Phosphatidylethanolamine(22:6(4Z,7Z,10Z,13Z,16Z,19Z)/14:0) <-> Ethanolamine + H+ + 1-4,7,10,13,16,19-docosahexaenoyl-2-tetradecanoyl-sn-glycerol-3-phosphate  (cytosol)

214. Phospholipase D (22:6(4Z,7Z,10Z,13Z,16Z,19Z)/18:1(9Z)) (phosphatidylethanolamine)
   H2O + Phosphatidylethanolamine(22:6(4Z,7Z,10Z,13Z,16Z,19Z)/18:1(9Z)) <-> Ethanolamine + H+ + 1-4,7,10,13,16,19-docosahexaenoyl-2-9-octadecenoyl-sn-glycerol-3-phosphate  (cytosol)

215. Phospholipase D (22:6(4Z,7Z,10Z,13Z,16Z,19Z)/16:0) (phosphatidylethanolamine)
   H2O + Phosphatidylethanolamine(22:6(4Z,7Z,10Z,13Z,16Z,19Z)/16:0) <-> Ethanolamine + H+ + 1-4,7,10,13,16,19-docosahexaenoyl-2-hexadecanoyl-sn-glycerol-3-phosphate  (cytosol)

216. Phospholipase D (22:6(4Z,7Z,10Z,13Z,16Z,19Z)/18:0) (phosphatidylethanolamine)
   H2O + Phosphatidylethanolamine(22:6(4Z,7Z,10Z,13Z,16Z,19Z)/18:0) <-> Ethanolamine + H+ + 1-4,7,10,13,16,19-docosahexaenoyl-2-octadecanoyl-sn-glycerol-3-phosphate  (cytosol)

217. Phospholipase D (20:5(5Z,8Z,11Z,14Z,17Z)/18:3(9Z,12Z,15Z)) (phosphatidylethanolamine)
   H2O + Phosphatidylethanolamine(20:5(5Z,8Z,11Z,14Z,17Z)/18:3(9Z,12Z,15Z)) <-> Ethanolamine + H+ + 1-5,8,11,14,17-eicosapentaenoyl-2-9,12,15-octadecatrienoyl-sn-glycerol-3-phosphate  (cytosol)

218. Phospholipase D (20:5(5Z,8Z,11Z,14Z,17Z)/20:4(5Z,8Z,11Z,14Z)) (phosphatidylethanolamine)
   H2O + Phosphatidylethanolamine(20:5(5Z,8Z,11Z,14Z,17Z)/20:4(5Z,8Z,11Z,14Z)) <-> Ethanolamine + H+ + 1-5,8,11,14,17-eicosapentaenoyl-2-5,8,11,14-eicosatetraenoyl-sn-glycerol-3-phosphate  (cytosol)

219. Phospholipase D (20:5(5Z,8Z,11Z,14Z,17Z)/22:6(4Z,7Z,10Z,13Z,16Z,19Z)) (phosphatidylethanolamine)
   H2O + Phosphatidylethanolamine(20:5(5Z,8Z,11Z,14Z,17Z)/22:6(4Z,7Z,10Z,13Z,16Z,19Z)) <-> Ethanolamine + H+ + 1-5,8,11,14,17-eicosapentaenoyl-2-4,7,10,13,16,19-docosahexaenoyl-sn-glycerol-3-phosphate  (cytosol)

220. Phospholipase D (20:5(5Z,8Z,11Z,14Z,17Z)/20:5(5Z,8Z,11Z,14Z,17Z)) (phosphatidylethanolamine)
   H2O + Phosphatidylethanolamine(20:5(5Z,8Z,11Z,14Z,17Z)/20:5(5Z,8Z,11Z,14Z,17Z)) <-> Ethanolamine + H+ + 1-5,8,11,14,17-eicosapentaenoyl-2-5,8,11,14,17-eicosapentaenoyl-sn-glycerol-3-phosphate  (cytosol)

221. Phospholipase D (20:5(5Z,8Z,11Z,14Z,17Z)/18:3(6Z,9Z,12Z)) (phosphatidylethanolamine)
   H2O + Phosphatidylethanolamine(20:5(5Z,8Z,11Z,14Z,17Z)/18:3(6Z,9Z,12Z)) <-> Ethanolamine + H+ + 1-5,8,11,14,17-eicosapentaenoyl-2-6,9,12-octadecatrienoyl-sn-glycerol-3-phosphate  (cytosol)

222. Phospholipase D (20:5(5Z,8Z,11Z,14Z,17Z)/16:1(9Z)) (phosphatidylethanolamine)
   H2O + Phosphatidylethanolamine(20:5(5Z,8Z,11Z,14Z,17Z)/16:1(9Z)) <-> Ethanolamine + H+ + 1-5,8,11,14,17-eicosapentaenoyl-2-9-hexadecenoyl-sn-glycerol-3-phosphate  (cytosol)

223. Phospholipase D (20:5(5Z,8Z,11Z,14Z,17Z)/18:2(9Z,12Z)) (phosphatidylethanolamine)
   H2O + Phosphatidylethanolamine(20:5(5Z,8Z,11Z,14Z,17Z)/18:2(9Z,12Z)) <-> Ethanolamine + H+ + 1-5,8,11,14,17-eicosapentaenoyl-2-9,12-octadecadienoyl-sn-glycerol-3-phosphate  (cytosol)

224. Phospholipase D (20:5(5Z,8Z,11Z,14Z,17Z)/14:0) (phosphatidylethanolamine)
   H2O + Phosphatidylethanolamine(20:5(5Z,8Z,11Z,14Z,17Z)/14:0) <-> Ethanolamine + H+ + 1-5,8,11,14,17-eicosapentaenoyl-2-tetradecanoyl-sn-glycerol-3-phosphate  (cytosol)

225. Phospholipase D (20:5(5Z,8Z,11Z,14Z,17Z)/18:1(9Z)) (phosphatidylethanolamine)
   H2O + Phosphatidylethanolamine(20:5(5Z,8Z,11Z,14Z,17Z)/18:1(9Z)) <-> Ethanolamine + H+ + 1-5,8,11,14,17-eicosapentaenoyl-2-9-octadecenoyl-sn-glycerol-3-phosphate  (cytosol)

226. Phospholipase D (20:5(5Z,8Z,11Z,14Z,17Z)/16:0) (phosphatidylethanolamine)
   H2O + Phosphatidylethanolamine(20:5(5Z,8Z,11Z,14Z,17Z)/16:0) <-> Ethanolamine + H+ + 1-5,8,11,14,17-eicosapentaenoyl-2-hexadecanoyl-sn-glycerol-3-phosphate  (cytosol)

227. Phospholipase D (20:5(5Z,8Z,11Z,14Z,17Z)/18:0) (phosphatidylethanolamine)
   H2O + Phosphatidylethanolamine(20:5(5Z,8Z,11Z,14Z,17Z)/18:0) <-> Ethanolamine + H+ + 1-5,8,11,14,17-eicosapentaenoyl-2-octadecanoyl-sn-glycerol-3-phosphate  (cytosol)

228. Phospholipase D (16:1(9Z)/18:3(9Z,12Z,15Z)) (phosphatidylethanolamine)
   H2O + Phosphatidylethanolamine(16:1(9Z)/18:3(9Z,12Z,15Z)) <-> Ethanolamine + H+ + 1-9-hexadecenoyl-2-9,12,15-octadecatrienoyl-sn-glycerol-3-phosphate  (cytosol)

229. Phospholipase D (16:1(9Z)/20:4(5Z,8Z,11Z,14Z)) (phosphatidylethanolamine)
   H2O + Phosphatidylethanolamine(16:1(9Z)/20:4(5Z,8Z,11Z,14Z)) <-> Ethanolamine + H+ + 1-9-hexadecenoyl-2-5,8,11,14-eicosatetraenoyl-sn-glycerol-3-phosphate  (cytosol)

230. Phospholipase D (16:1(9Z)/22:6(4Z,7Z,10Z,13Z,16Z,19Z)) (phosphatidylethanolamine)
   H2O + Phosphatidylethanolamine(16:1(9Z)/22:6(4Z,7Z,10Z,13Z,16Z,19Z)) <-> Ethanolamine + H+ + 1-9-hexadecenoyl-2-4,7,10,13,16,19-docosahexaenoyl-sn-glycerol-3-phosphate  (cytosol)

231. Phospholipase D (16:1(9Z)/20:5(5Z,8Z,11Z,14Z,17Z)) (phosphatidylethanolamine)
   H2O + Phosphatidylethanolamine(16:1(9Z)/20:5(5Z,8Z,11Z,14Z,17Z)) <-> Ethanolamine + H+ + 1-9-hexadecenoyl-2-5,8,11,14,17-eicosapentaenoyl-sn-glycerol-3-phosphate  (cytosol)

232. Phospholipase D (16:1(9Z)/18:3(6Z,9Z,12Z)) (phosphatidylethanolamine)
   H2O + Phosphatidylethanolamine(16:1(9Z)/18:3(6Z,9Z,12Z)) <-> Ethanolamine + H+ + 1-9-hexadecenoyl-2-6,9,12-octadecatrienoyl-sn-glycerol-3-phosphate  (cytosol)

233. Phospholipase D (16:1(9Z)/16:1(9Z)) (phosphatidylethanolamine)
   H2O + Phosphatidylethanolamine (dihexadec-9enoyl, n-C16:1) <-> Ethanolamine + H+ + 1,2-dihexadec-9-enoyl-sn-glycerol 3-phosphate  (cytosol)

234. Phospholipase D (16:1(9Z)/18:2(9Z,12Z)) (phosphatidylethanolamine)
   H2O + Phosphatidylethanolamine(16:1(9Z)/18:2(9Z,12Z)) <-> Ethanolamine + H+ + 1-9-hexadecenoyl-2-9,12-octadecadienoyl-sn-glycerol-3-phosphate  (cytosol)

235. Phospholipase D (16:1(9Z)/14:0) (phosphatidylethanolamine)
   H2O + Phosphatidylethanolamine(16:1(9Z)/14:0) <-> Ethanolamine + H+ + 1-9-hexadecenoyl-2-tetradecanoyl-sn-glycerol-3-phosphate  (cytosol)

236. Phospholipase D (16:1(9Z)/18:1(9Z)) (phosphatidylethanolamine)
   H2O + Phosphatidylethanolamine(16:1(9Z)/18:1(9Z)) <-> Ethanolamine + H+ + 1-9-hexadecenoyl-2-9-octadecenoyl-sn-glycerol-3-phosphate  (cytosol)

237. Phospholipase D (16:1(9Z)/16:0) (phosphatidylethanolamine)
   H2O + Phosphatidylethanolamine(16:1(9Z)/16:0) <-> Ethanolamine + H+ + 1-9-Hexadecenoyl-2-Hexadecanoyl-sn-glycerol-3-phosphate  (cytosol)

238. Phospholipase D (16:1(9Z)/18:0) (phosphatidylethanolamine)
   H2O + Phosphatidylethanolamine(16:1(9Z)/18:0) <-> Ethanolamine + H+ + 1-9-hexadecenoyl-2-octadecanoyl-sn-glycerol-3-phosphate  (cytosol)

239. Phospholipase D (18:2(9Z,12Z)/18:3(9Z,12Z,15Z)) (phosphatidylethanolamine)
   H2O + Phosphatidylethanolamine(18:2(9Z,12Z)/18:3(9Z,12Z,15Z)) <-> Ethanolamine + H+ + 1-9,12-octadecadienoyl-2-9,12,15-octadecatrienoyl-sn-glycerol-3-phosphate  (cytosol)

240. Phospholipase D (18:2(9Z,12Z)/20:4(5Z,8Z,11Z,14Z)) (phosphatidylethanolamine)
   H2O + Phosphatidylethanolamine(18:2(9Z,12Z)/20:4(5Z,8Z,11Z,14Z)) <-> Ethanolamine + H+ + 1-9,12-octadecadienoyl-2-5,8,11,14-eicosatetraenoyl-sn-glycerol-3-phosphate  (cytosol)

241. Phospholipase D (18:2(9Z,12Z)/22:6(4Z,7Z,10Z,13Z,16Z,19Z)) (phosphatidylethanolamine)
   H2O + Phosphatidylethanolamine(18:2(9Z,12Z)/22:6(4Z,7Z,10Z,13Z,16Z,19Z)) <-> Ethanolamine + H+ + 1-9,12-octadecadienoyl-2-4,7,10,13,16,19-docosahexaenoyl-sn-glycerol-3-phosphate  (cytosol)

242. Phospholipase D (18:2(9Z,12Z)/20:5(5Z,8Z,11Z,14Z,17Z)) (phosphatidylethanolamine)
   H2O + Phosphatidylethanolamine(18:2(9Z,12Z)/20:5(5Z,8Z,11Z,14Z,17Z)) <-> Ethanolamine + H+ + 1-9,12-octadecadienoyl-2-5,8,11,14,17-eicosapentaenoyl-sn-glycerol-3-phosphate  (cytosol)

243. Phospholipase D (18:2(9Z,12Z)/18:3(6Z,9Z,12Z)) (phosphatidylethanolamine)
   H2O + Phosphatidylethanolamine(18:2(9Z,12Z)/18:3(6Z,9Z,12Z)) <-> Ethanolamine + H+ + 1-9,12-octadecadienoyl-2-6,9,12-octadecatrienoyl-sn-glycerol-3-phosphate  (cytosol)

244. Phospholipase D (18:2(9Z,12Z)/16:1(9Z)) (phosphatidylethanolamine)
   H2O + Phosphatidylethanolamine(18:2(9Z,12Z)/16:1(9Z)) <-> Ethanolamine + H+ + 1-9,12-octadecadienoyl-2-9-hexadecenoyl-sn-glycerol-3-phosphate  (cytosol)

245. Phospholipase D (18:2(9Z,12Z)/18:2(9Z,12Z)) (phosphatidylethanolamine)
   H2O + Phosphatidylethanolamine(18:2(9Z,12Z)/18:2(9Z,12Z)) <-> Ethanolamine + H+ + 1,2-dioctadec-9-12-dienoyl-sn-glycerol 3-phosphate  (cytosol)

246. Phospholipase D (18:2(9Z,12Z)/14:0) (phosphatidylethanolamine)
   H2O + Phosphatidylethanolamine(18:2(9Z,12Z)/14:0) <-> Ethanolamine + H+ + 1-9,12-octadecadienoyl-2-tetradecanoyl-sn-glycerol-3-phosphate  (cytosol)

247. Phospholipase D (18:2(9Z,12Z)/18:1(9Z)) (phosphatidylethanolamine)
   H2O + Phosphatidylethanolamine(18:2(9Z,12Z)/18:1(9Z)) <-> Ethanolamine + H+ + 1-9,12-octadecadienoyl-2-9-octadecenoyl-sn-glycerol-3-phosphate  (cytosol)

248. Phospholipase D (18:2(9Z,12Z)/16:0) (phosphatidylethanolamine)
   H2O + Phosphatidylethanolamine(18:2(9Z,12Z)/16:0) <-> Ethanolamine + H+ + 1-9,12-octadecadienoyl-2-hexadecanoyl-sn-glycerol-3-phosphate  (cytosol)

249. Phospholipase D (18:2(9Z,12Z)/18:0) (phosphatidylethanolamine)
   H2O + Phosphatidylethanolamine(18:2(9Z,12Z)/18:0) <-> Ethanolamine + H+ + 1-9,12-octadecadienoyl-2-octadecanoyl-sn-glycerol-3-phosphate  (cytosol)

250. Phospholipase D (14:0/18:3(9Z,12Z,15Z)) (phosphatidylethanolamine)
   H2O + Phosphatidylethanolamine(14:0/18:3(9Z,12Z,15Z)) <-> Ethanolamine + H+ + 1-tetradecanoyl-2-9,12,15-octadecatrienoyl-sn-glycerol-3-phosphate  (cytosol)

251. Phospholipase D (14:0/20:4(5Z,8Z,11Z,14Z)) (phosphatidylethanolamine)
   H2O + Phosphatidylethanolamine(14:0/20:4(5Z,8Z,11Z,14Z)) <-> Ethanolamine + H+ + 1-tetradecanoyl-2-5,8,11,14-eicosatetraenoyl-sn-glycerol-3-phosphate  (cytosol)

252. Phospholipase D (14:0/22:6(4Z,7Z,10Z,13Z,16Z,19Z)) (phosphatidylethanolamine)
   H2O + Phosphatidylethanolamine(14:0/22:6(4Z,7Z,10Z,13Z,16Z,19Z)) <-> Ethanolamine + H+ + 1-tetradecanoyl-2-4,7,10,13,16,19-docosahexaenoyl-sn-glycerol-3-phosphate  (cytosol)

253. Phospholipase D (14:0/20:5(5Z,8Z,11Z,14Z,17Z)) (phosphatidylethanolamine)
   H2O + Phosphatidylethanolamine(14:0/20:5(5Z,8Z,11Z,14Z,17Z)) <-> Ethanolamine + H+ + 1-tetradecanoyl-2-5,8,11,14,17-eicosapentaenoyl-sn-glycerol-3-phosphate  (cytosol)

254. Phospholipase D (14:0/18:3(6Z,9Z,12Z)) (phosphatidylethanolamine)
   H2O + Phosphatidylethanolamine(14:0/18:3(6Z,9Z,12Z)) <-> Ethanolamine + H+ + 1-tetradecanoyl-2-6,9,12-octadecatrienoyl-sn-glycerol-3-phosphate  (cytosol)

255. Phospholipase D (14:0/16:1(9Z)) (phosphatidylethanolamine)
   H2O + Phosphatidylethanolamine(14:0/16:1(9Z)) <-> Ethanolamine + H+ + 1-tetradecanoyl-2-9-hexadecenoyl-sn-glycerol-3-phosphate  (cytosol)

256. Phospholipase D (14:0/18:2(9Z,12Z)) (phosphatidylethanolamine)
   H2O + Phosphatidylethanolamine(14:0/18:2(9Z,12Z)) <-> Ethanolamine + H+ + 1-tetradecanoyl-2-9,12-octadecadienoyl-sn-glycerol-3-phosphate  (cytosol)

257. Phospholipase D (14:0/14:0) (phosphatidylethanolamine)
   H2O + Phosphatidylethanolamine (ditetradecanoyl, n-C14:0) <-> Ethanolamine + H+ + 1,2-ditetradecanoyl-sn-glycerol 3-phosphate  (cytosol)

258. Phospholipase D (14:0/18:1(9Z)) (phosphatidylethanolamine)
   H2O + Phosphatidylethanolamine(14:0/18:1(9Z)) <-> Ethanolamine + H+ + 1-tetradecanoyl-2-9-octadecenoyl-sn-glycerol-3-phosphate  (cytosol)

259. Phospholipase D (14:0/16:0) (phosphatidylethanolamine)
   H2O + Phosphatidylethanolamine(14:0/16:0) <-> Ethanolamine + H+ + 1-tetradecanoyl-2-hexadecanoyl-sn-glycerol-3-phosphate  (cytosol)

260. Phospholipase D (14:0/18:0) (phosphatidylethanolamine)
   H2O + Phosphatidylethanolamine(14:0/18:0) <-> Ethanolamine + H+ + 1-tetradecanoyl-2-octadecanoyl-sn-glycerol-3-phosphate  (cytosol)

261. Phospholipase D (18:1(9Z)/18:3(9Z,12Z,15Z)) (phosphatidylethanolamine)
   H2O + Phosphatidylethanolamine(18:1(9Z)/18:3(9Z,12Z,15Z)) <-> Ethanolamine + H+ + 1-9-octadecenoyl-2-9,12,15-octadecatrienoyl-sn-glycerol-3-phosphate  (cytosol)

262. Phospholipase D (18:1(9Z)/20:4(5Z,8Z,11Z,14Z)) (phosphatidylethanolamine)
   H2O + Phosphatidylethanolamine(18:1(9Z)/20:4(5Z,8Z,11Z,14Z)) <-> Ethanolamine + H+ + 1-9-octadecenoyl-2-5,8,11,14-eicosatetraenoyl-sn-glycerol-3-phosphate  (cytosol)

263. Phospholipase D (18:1(9Z)/22:6(4Z,7Z,10Z,13Z,16Z,19Z)) (phosphatidylethanolamine)
   H2O + Phosphatidylethanolamine(18:1(9Z)/22:6(4Z,7Z,10Z,13Z,16Z,19Z)) <-> Ethanolamine + H+ + 1-9-octadecenoyl-2-4,7,10,13,16,19-docosahexaenoyl-sn-glycerol-3-phosphate  (cytosol)

264. Phospholipase D (18:1(9Z)/20:5(5Z,8Z,11Z,14Z,17Z)) (phosphatidylethanolamine)
   H2O + Phosphatidylethanolamine(18:1(9Z)/20:5(5Z,8Z,11Z,14Z,17Z)) <-> Ethanolamine + H+ + 1-9-octadecenoyl-2-5,8,11,14,17-eicosapentaenoyl-sn-glycerol-3-phosphate  (cytosol)

265. Phospholipase D (18:1(9Z)/18:3(6Z,9Z,12Z)) (phosphatidylethanolamine)
   H2O + Phosphatidylethanolamine(18:1(9Z)/18:3(6Z,9Z,12Z)) <-> Ethanolamine + H+ + 1-9-octadecenoyl-2-6,9,12-octadecatrienoyl-sn-glycerol-3-phosphate  (cytosol)

266. Phospholipase D (18:1(9Z)/16:1(9Z)) (phosphatidylethanolamine)
   H2O + Phosphatidylethanolamine(18:1(9Z)/16:1(9Z)) <-> Ethanolamine + H+ + 1-(9Z)-octadecenoyl,2-(9Z)-hexadecenoyl-sn-glycerol 3-phosphate  (cytosol)

267. Phospholipase D (18:1(9Z)/18:2(9Z,12Z)) (phosphatidylethanolamine)
   H2O + Phosphatidylethanolamine(18:1(9Z)/18:2(9Z,12Z)) <-> Ethanolamine + H+ + 1-9-octadecenoyl-2-9,12-octadecadienoyl-sn-glycerol-3-phosphate  (cytosol)

268. Phospholipase D (18:1(9Z)/14:0) (phosphatidylethanolamine)
   H2O + Phosphatidylethanolamine(18:1(9Z)/14:0) <-> Ethanolamine + H+ + 1-9-octadecenoyl-2-tetradecanoyl-sn-glycerol-3-phosphate  (cytosol)

269. Phospholipase D (18:1(9Z)/18:1(9Z)) (phosphatidylethanolamine)
   H2O + Phosphatidylethanolamine(18:1(9Z)/18:1(9Z)) <-> Ethanolamine + H+ + 1,2-dioctadec-9-enoyl-sn-glycerol 3-phosphate  (cytosol)

270. Phospholipase D (18:1(9Z)/16:0) (phosphatidylethanolamine)
   H2O + Phosphatidylethanolamine(18:1(9Z)/16:0) <-> Ethanolamine + H+ + 1-(9Z)-octadecenoyl,2-hexadecanoyl-sn-glycerol 3-phosphate  (cytosol)

271. Phospholipase D (18:1(9Z)/18:0) (phosphatidylethanolamine)
   H2O + Phosphatidylethanolamine(18:1(9Z)/18:0) <-> Ethanolamine + H+ + 1-9-octadecenoyl-2-octadecanoyl-sn-glycerol-3-phosphate  (cytosol)

272. Phospholipase D (16:0/18:3(9Z,12Z,15Z)) (phosphatidylethanolamine)
   H2O + Phosphatidylethanolamine(16:0/18:3(9Z,12Z,15Z)) <-> Ethanolamine + H+ + 1-hexadecanoyl-2-9,12,15-octadecatrienoyl-sn-glycerol-3-phosphate  (cytosol)

273. Phospholipase D (16:0/20:4(5Z,8Z,11Z,14Z)) (phosphatidylethanolamine)
   H2O + Phosphatidylethanolamine(16:0/20:4(5Z,8Z,11Z,14Z)) <-> Ethanolamine + H+ + 1-hexadecanoyl-2-5,8,11,14-eicosatetraenoyl-sn-glycerol-3-phosphate  (cytosol)

274. Phospholipase D (16:0/22:6(4Z,7Z,10Z,13Z,16Z,19Z)) (phosphatidylethanolamine)
   H2O + Phosphatidylethanolamine(16:0/22:6(4Z,7Z,10Z,13Z,16Z,19Z)) <-> Ethanolamine + H+ + 1-hexadecanoyl-2-4,7,10,13,16,19-docosahexaenoyl-sn-glycerol-3-phosphate  (cytosol)

275. Phospholipase D (16:0/20:5(5Z,8Z,11Z,14Z,17Z)) (phosphatidylethanolamine)
   H2O + Phosphatidylethanolamine(16:0/20:5(5Z,8Z,11Z,14Z,17Z)) <-> Ethanolamine + H+ + 1-hexadecanoyl-2-5,8,11,14,17-eicosapentaenoyl-sn-glycerol-3-phosphate  (cytosol)

276. Phospholipase D (16:0/18:3(6Z,9Z,12Z)) (phosphatidylethanolamine)
   H2O + Phosphatidylethanolamine(16:0/18:3(6Z,9Z,12Z)) <-> Ethanolamine + H+ + 1-hexadecanoyl-2-6,9,12-octadecatrienoyl-sn-glycerol-3-phosphate  (cytosol)

277. Phospholipase D (16:0/16:1(9Z)) (phosphatidylethanolamine)
   H2O + Phosphatidylethanolamine(16:0/16:1(9Z)) <-> Ethanolamine + H+ + 1-hexadecanoyl-2-9-hexadecenoyl-sn-glycerol-3-phosphate  (cytosol)

278. Phospholipase D (16:0/18:2(9Z,12Z)) (phosphatidylethanolamine)
   H2O + Phosphatidylethanolamine(16:0/18:2(9Z,12Z)) <-> Ethanolamine + H+ + 1-hexadecanoyl-2-9,12-octadecadienoyl-sn-glycerol-3-phosphate  (cytosol)

279. Phospholipase D (16:0/14:0) (phosphatidylethanolamine)
   H2O + Phosphatidylethanolamine(16:0/14:0) <-> Ethanolamine + H+ + 1-hexadecanoyl-2-tetradecanoyl-sn-glycerol-3-phosphate  (cytosol)

280. Phospholipase D (16:0/18:1(9Z)) (phosphatidylethanolamine)
   H2O + Phosphatidylethanolamine(16:0/18:1(9Z)) <-> Ethanolamine + H+ + 1-hexadecanoyl,2-(9Z)-octadecenoyl-sn-glycerol 3-phosphate  (cytosol)